Cardiolipin Biosynthesis CL(20:2(11Z,14Z)/20:5(5Z,8Z,11Z,14Z,17Z)/20:5(5Z,8Z,11Z,14Z,17Z)/22:6(4Z,7Z,10Z,13Z,16Z,19Z)) (SMP0251664)

Organism: Homo sapiens
Category: Metabolite Pathway / Metabolic

Summary
Cardiolipin (CL) is an important component of the inner mitochondrial membrane where it constitutes about 20% of the total lipid composition. It is essential for the optimal function of numerous enzymes that are involved in mitochondrial energy metabolism (Wikipedia). Cardiolipin biosynthesis occurs mainly in the mitochondria, but there also exists an alternative synthesis route for CDP-diacylglycerol that takes place in the endoplasmic reticulum. This second route may supplement this pathway. All membrane-localized enzymes are coloured dark green in the image. First, dihydroxyacetone phosphate (or glycerone phosphate) from glycolysis is used by the cytosolic enzyme glycerol-3-phosphate dehydrogenase [NAD(+)] to synthesize sn-glycerol 3-phosphate. Second, the mitochondrial outer membrane enzyme glycerol-3-phosphate acyltransferase esterifies an acyl-group to the sn-1 position of sn-glycerol 3-phosphate to form 1-acyl-sn-glycerol 3-phosphate (lysophosphatidic acid or LPA). Third, the enzyme 1-acyl-sn-glycerol-3-phosphate acyltransferase converts LPA into phosphatidic acid (PA or 1,2-diacyl-sn-glycerol 3-phosphate) by esterifying an acyl-group to the sn-2 position of the glycerol backbone. PA is then transferred to the inner mitochondrial membrane to continue cardiolipin synthesis. Fourth, magnesium-dependent phosphatidate cytidylyltransferase catalyzes the conversion of PA into CDP-diacylglycerol. Fifth, CDP-diacylglycerol--glycerol-3-phosphate 3-phosphatidyltransferase synthesizes phosphatidylglycerophosphate (PGP). Sixth, phosphatidylglycerophosphatase and protein-tyrosine phosphatase dephosphorylates PGP to form phosphatidylglycerol (PG). Last, cardiolipin synthase catalyzes the synthesis of cardiolipin by transferring a phosphatidyl group from a second CDP-diacylglycerol to PG. It requires a divalent metal cation cofactor.

Proteins
Glycerol-3-phosphate dehydrogenase [NAD(+)], cytoplasmic (GPD1, P21695); 1-Acyl-sn-glycerol-3-phosphate acyltransferase epsilon (AGPAT5, Q9NUQ2); Phosphatidate cytidylyltransferase 2 (CDS2, O95674); CDP-diacylglycerol--glycerol-3-phosphate 3-phosphatidyltransferase, mitochondrial (PGS1, Q32NB8); Phosphatidylglycerophosphatase and protein-tyrosine phosphatase 1 (PTPMT1, Q8WUK0); Cardiolipin synthase (CRLS1, Q9UJA2); Glycerol-3-phosphate acyltransferase

Genes in the diagram
GPAM

Metabolites
Coenzyme A; Cytidine monophosphate; Cytidine triphosphate; Dihydroxyacetone phosphate; Eicosadienoyl-CoA; Eicosapentaenoyl-CoA; Glycerol 3-phosphate; Hydrogen Ion; LysoPA(20:2(11Z,14Z)/0:0); NAD; NADH; PA(20:2(11Z,14Z)/20:5(5Z,8Z,11Z,14Z,17Z)); PG(16:0/16:0); Phosphate; Pyrophosphate; Water

Reactions among these elements
1. Dihydroxyacetone phosphate + NADH => Glycerol 3-phosphate + NAD; catalysed by Glycerol-3-phosphate dehydrogenase [NAD(+)], cytoplasmic (GPD1)
2. Eicosadienoyl-CoA + Glycerol 3-phosphate => Coenzyme A + LysoPA(20:2(11Z,14Z)/0:0); catalysed by Glycerol-3-phosphate acyltransferase (GPAM)
3. LysoPA(20:2(11Z,14Z)/0:0) + Eicosapentaenoyl-CoA => Coenzyme A + PA(20:2(11Z,14Z)/20:5(5Z,8Z,11Z,14Z,17Z)); catalysed by 1-Acyl-sn-glycerol-3-phosphate acyltransferase epsilon

References
PMID 16678169, PMID 21173190, PMID 22409430, PMID 16460752, PMID 24549054, PMID 7772607, PMID 14702039, PMID 17974005